AGORA2 Corynebacterium glucuronolyticum ATCC 51867: Vitamin B12 metabolism
Organism: Corynebacterium glucuronolyticum ATCC 51867
31 reactions and 28 genes.

1. Cobinamide adenyltransferase (CBIAT), EC 2.5.1.17
   ATP + Cobinamide + proton <=> Adenosyl cobinamide + triphosphate(5-)  (cytosol)
   Genes: g.2213.peg.662
   MetaNetX MNXR81868

2. Adenosyl cobinamide kinase (ADOCBIK), EC 2.7.1.156
   Adenosyl cobinamide + ATP => Adenosyl cobinamide phosphate + ADP + proton  (cytosol)
   Genes: g.2213.peg.715
   MetaNetX MNXR81559

3. Adenosyl cobinamide phosphate guanyltransferase (ACBIPGT), EC 2.7.1.156
   Adenosyl cobinamide phosphate + GTP + proton => Adenosine-GDP-cobinamide + Diphosphate  (cytosol)
   Genes: 548477.4.peg.1023
   MetaNetX MNXR356

4. Adenosylcobalamin 5-phosphate synthase (ADOCBLS), EC 3.1.3.73
   Adenosine-GDP-cobinamide + N1-(alpha-D-ribosyl)-5,6-dimethylbenzimidazole => Adenosylcobalamin + GMP + proton  (cytosol)
   Genes: 548477.4.peg.1021
   MetaNetX MNXR81563

5. Adenosyl cobinamide kinase (GTP) (ADOCBIK2), EC 2.7.1.156
   Adenosyl cobinamide + GTP => Adenosyl cobinamide phosphate + GDP + proton  (cytosol)
   Genes: g.2213.peg.715
   MetaNetX MNXR85460

6. precorrin-2 C20-methyltransferase (CPC2MT), EC 2.1.1.130
   S-Adenosyl-L-methionine + cobalt-precorrin 2 => S-Adenosyl-L-homocysteine + cobalt-precorrin 3 + proton  (cytosol)
   Genes: 548477.4.peg.774
   MetaNetX MNXR82029

7. S adenosyl L methionine precorrin 1 C methyltransferase (P1CM)
   S-Adenosyl-L-methionine + Precorrin 1 <=> S-Adenosyl-L-homocysteine + dihydrosirohydrochlorin  (cytosol)
   Genes: g.2213.peg.168 or g.2213.peg.322
   MetaNetX MNXR6043

8. S adenosyl L methionine uroporphyrinogen III C methyltransferase (UPP3MT3)
   S-Adenosyl-L-methionine + Uroporphyrinogen III <=> S-Adenosyl-L-homocysteine + proton + Precorrin 1  (cytosol)
   Genes: g.2213.peg.322 or g.2213.peg.168
   MetaNetX MNXR5475

9. precorrin-2 C20-methyltransferase (PC20M), EC 2.1.1.130
   S-Adenosyl-L-methionine + dihydrosirohydrochlorin => S-Adenosyl-L-homocysteine + proton + Precorrin 3 A  (cytosol)
   Genes: g.2213.peg.2056
   MetaNetX MNXR4115

10. Cobalamin biosynthesis protein CobG (PRE3A), EC 1.14.13.83
   proton + 0.5 O2 + Precorrin 3 A => Precorrin 3B  (cytosol)
   Genes: g.2213.peg.2390
   MetaNetX MNXR84093

11. precorrin-3B C17-methyltransferase (PC17M), EC 2.1.1.131
   S-Adenosyl-L-methionine + Precorrin 3B => S-Adenosyl-L-homocysteine + 3 proton + Precorrin 4  (cytosol)
   Genes: g.2213.peg.2056
   MetaNetX MNXR4114

12. precorrin-4 C11-methyltransferase (PC11M), EC 2.1.1.133
   S-Adenosyl-L-methionine + Precorrin 4 => S-Adenosyl-L-homocysteine + proton + Precorrin 5  (cytosol)
   Genes: g.2213.peg.2061
   MetaNetX MNXR4113

13. Precorrin 5 <=> Precorrin 6X (R05219), EC 2.1.1.152
   S-Adenosyl-L-methionine + Water + Precorrin 5 => Acetate + S-Adenosyl-L-homocysteine + proton + Precorrin 6A  (cytosol)
   Genes: g.2213.peg.1803
   MetaNetX MNXR4564

14. precorrin-6A reductase (PC6AR), EC 1.3.1.54
   proton + Nicotinamide adenine dinucleotide phosphate - reduced + Precorrin 6A => Nicotinamide adenine dinucleotide phosphate + Precorrin 6B  (cytosol)
   Genes: g.2213.peg.2206
   MetaNetX MNXR83575

15. precorrin-6Y C5,15-methyltransferase (decarboxylating) (PC6YM), EC 2.1.1.132
   2 S-Adenosyl-L-methionine + Precorrin 6B => 2 S-Adenosyl-L-homocysteine + Carbon dioxide + 2 proton + Precorrin 8  (cytosol)
   Genes: g.2213.peg.2333 or g.2213.peg.2333
   MetaNetX MNXR82040

16. precorrin-8X methylmutase (PC8XM), EC 5.4.1.2
   proton + Precorrin 8 => Hydrogenobyrinate  (cytosol)
   Genes: g.2213.peg.2126 or g.2213.peg.1804
   MetaNetX MNXR83577

17. Hydrogenobyrinate  <=> Hydrogenobyrinate a,c diamide (R05224), EC 6.3.5.9, 6.3.5.11
   2 ATP + 2 L-glutamine + Water + Hydrogenobyrinate => 2 ADP + 2 L-glutamate + proton + Hydrogenobyrinate a,c diamide + Diphosphate  (cytosol)
   Genes: g.2213.peg.464
   MetaNetX MNXR69835

18. cobaltochelatase (COCHL), EC 6.6.1.2
   ATP + Co2+ + Water + Hydrogenobyrinate a,c diamide => ADP + Cob(II)yrinate a,c diamide + 3 proton + hydrogenphosphate  (cytosol)
   Genes: 548477.4.peg.1160
   MetaNetX MNXR82024

19. cob(II)yrinic acid a,c-diamide reductase (CYRDAR), EC 1.16.8.1
   2 Cob(II)yrinate a,c diamide + Nicotinamide adenine dinucleotide - reduced => 2 Cob(I)yrinate a,c diamide + proton + Nicotinamide adenine dinucleotide  (cytosol)
   Genes: 548477.4.peg.1163 or 548477.4.peg.312
   MetaNetX MNXR71302

20. cob(I)yrinic acid a,c-diamide adenosyltransferase (CYRDAAT), EC 2.5.1.17
   ATP + Cob(I)yrinate a,c diamide + proton => Adenosyl cobyrinate diamide + triphosphate(5-)  (cytosol)
   Genes: 548477.4.peg.1163 or 548477.4.peg.312
   MetaNetX MNXR82082

21. adenosylcobyric acid synthase (glutamine-hydrolysing) (ADCYRS), EC 6.3.5.10
   Adenosyl cobyrinate diamide + 4 ATP + 4 L-glutamine + 4 Water => adenosyl-cobyric acid + 4 ADP + 4 L-glutamate + 4 proton + 4 hydrogenphosphate  (cytosol)
   Genes: 548477.4.peg.1155
   MetaNetX MNXR81554

22. adenosylcobinamide-phosphate synthase (ADCPS1), EC 6.3.1.10
   adenosyl-cobyric acid + 1-Aminopropan-2-ol + ATP => Adenosyl cobinamide + ADP + proton + hydrogenphosphate  (cytosol)
   Genes: g.2213.peg.2449
   MetaNetX MNXR81553

23. adenosylcobinamide-phosphate synthase (ADCPS2), EC 6.3.1.10
   adenosyl-cobyric acid + D-1-Aminopropan-2-ol O-phosphate + ATP => Adenosyl cobinamide phosphate + ADP + proton + hydrogenphosphate  (cytosol)
   Genes: 548477.4.peg.965
   MetaNetX MNXR469

24. precorrin-3B C17-methyltransferase (CPC3MT), EC 2.1.1.131
   S-Adenosyl-L-methionine + cobalt-precorrin 3 => S-Adenosyl-L-homocysteine + cobalt-precorrin 4  (cytosol)
   Genes: 548477.4.peg.774
   MetaNetX MNXR68567

25. precorrin-4 C11-methyltransferase (CPC4MT), EC 2.1.1.133
   S-Adenosyl-L-methionine + cobalt-precorrin 4 => S-Adenosyl-L-homocysteine + cobalt-precorrin 5 + proton  (cytosol)
   Genes: 548477.4.peg.771
   MetaNetX MNXR68568

26. precorrin-6A reductase (CPC6R), EC 1.3.1.54
   cobalt-precorrin 6 + proton + Nicotinamide adenine dinucleotide phosphate - reduced => cobalt-dihydro-precorrin 6 + Nicotinamide adenine dinucleotide phosphate  (cytosol)
   Genes: 548477.4.peg.772
   MetaNetX MNXR82030

27. precorrin-6Y C5,15-methyltransferase (decarboxylating) (CPC6MT), EC 2.1.1.132
   2 S-Adenosyl-L-methionine + cobalt-dihydro-precorrin 6 => 2 S-Adenosyl-L-homocysteine + Carbon dioxide + cobalt-precorrin 8 + proton  (cytosol)
   Genes: 548477.4.peg.770
   MetaNetX MNXR71639

28. precorrin-8X methylmutase (CPC8MM), EC 5.4.1.2
   cobalt-precorrin 8 <=> Cobyrinate  (cytosol)
   Genes: 548477.4.peg.775
   MetaNetX MNXR82041

29. Cob(II)yrinate a,c-diamide synthase (glutamine-hydrolysing) (CYRDAS), EC 6.3.1.-
   2 ATP + Cobyrinate + 2 L-glutamine + Water => 2 ADP + Cob(II)yrinate a,c diamide + 2 L-glutamate + proton + Diphosphate  (cytosol)
   Genes: 548477.4.peg.1164
   MetaNetX MNXR82083

30. alpha-ribazole 5-phosphate phosphatase (RZ5PP), EC 3.1.3.-
   N1-(5-Phospho-alpha-D-ribosyl)-5,6-dimethylbenzimidazole + Water => hydrogenphosphate + N1-(alpha-D-ribosyl)-5,6-dimethylbenzimidazole  (cytosol)
   MetaNetX MNXR4671

31. threonine-phosphate decarboxylase (THRPD), EC 4.1.1.81
   proton + L-Threonine O-3-phosphate => D-1-Aminopropan-2-ol O-phosphate + Carbon dioxide  (cytosol)
   Genes: g.2213.peg.2205
   MetaNetX MNXR5061